Peptidoglycan biosynthesis in Pectobacterium sp. (strain SCC3193)
Subsystem of Path2Models BMID000000142797, a genome-scale metabolic model of Pectobacterium sp. (strain SCC3193). It holds 14 reactions and 10 genes.
The model assigns no subsystems; reactions are grouped by the KEGG pathway of their KEGG reaction, so a group may be only a fragment of its pathway. Arrows are two-way because the pipeline did not curate directions.

- H(+) + UDP-N-acetylmuramoyl-L-alanyl-D-glutamyl-6-carboxy-L-lysyl-D-alanyl-D-alanine + ADP + phosphate ⇌ UDP-N-acetylmuramoyl-L-alanyl-D-gamma-glutamyl-meso-2,6-diaminoheptanedioate(4-) + ATP + D-alanyl-D-alanine in the intracellular. UDP-N-acetylmuramoyl-L-alanyl-D-glutamyl-meso-2,6-diaminoheptanedioate:D-alanyl-D-alanine ligase(ADP-forming) (EC 6.3.2.10, 6.3.2.15), encoded by W5S_3924.
- H(+) + D-alanyl-D-alanine + ADP + phosphate ⇌ 2 D-alanine zwitterion + ATP in the intracellular. D-alanine:D-alanine ligase (ADP-forming) (EC 6.3.2.4), encoded by W5S_3918.
- H(+) + ADP + UDP-N-acetyl-alpha-D-muramoyl-L-alanyl-gamma-D-glutamyl-L-lysyl-D-alanyl-D-alanine + phosphate ⇌ ATP + D-alanyl-D-alanine + UDP-N-acetylmuramoyl-L-alanyl-D-gamma-glutamyl-L-lysine(3-) in the intracellular. UDP-N-acetylmuramoyl-L-alanyl-D-glutamyl-L-lysine:alanyl-D-alanine ligase (ADP-forming) (EC 6.3.2.10), encoded by W5S_3924.
- H(+) + UDP-N-acetylmuramoyl-L-alanyl-D-gamma-glutamyl-meso-2,6-diaminoheptanedioate(4-) + ADP + phosphate ⇌ ATP + meso-2,6-diaminopimelic acid dizwitterion + UDP-N-acetylmuramoyl-L-alanyl-D-glutamate(4-) in the intracellular. UDP-N-acetylmuramoyl-L-alanyl-D-glutamate:(L)-meso-2,6-diaminoheptanedioate gamma-ligase (ADP-forming) (EC 6.3.2.13), encoded by W5S_3925.
- H(+) + ADP + phosphate + UDP-N-acetylmuramoyl-L-alanyl-D-glutamate(4-) ⇌ UDP-N-acetylmuramoyl-L-alaninate(3-) + ATP + D-glutamate in the intracellular. UDP-N-acetylmuramoyl-L-alanine:D-glutamate ligase(ADP-forming) (EC 6.3.2.9), encoded by W5S_3922.
- H(+) + UDP-N-acetylmuramoyl-L-alaninate(3-) + ADP + phosphate ⇌ ATP + L-alanine zwitterion + UDP-N-acetyl-alpha-D-muramate in the intracellular. UDP-N-acetylmuramate:L-alanine ligase (ADP-forming) (EC 6.3.2.8), encoded by W5S_3919.
- H(+) + NADH(2-) + UDP-N-acetyl-3-O-(1-carboxylatovinyl)-alpha-D-glucosamine ⇌ UDP-N-acetyl-alpha-D-muramate + NAD(+) in the intracellular. UDP-N-acetylmuramate:NADP+ oxidoreductase (EC 1.1.1.158), encoded by W5S_0206.
- H(+) + UDP-N-acetyl-3-O-(1-carboxylatovinyl)-alpha-D-glucosamine + NADPH ⇌ NADP(+) + UDP-N-acetyl-alpha-D-muramate in the intracellular. UDP-N-acetylmuramate:NADP+ oxidoreductase (EC 1.1.1.158), encoded by W5S_0206.
- H2O + Undecaprenyl diphosphate ⇌ H(+) + ditrans,octacis-undecaprenyl phosphate + phosphate in the intracellular. undecaprenyl-diphosphate phosphohydrolase (EC 3.6.1.27), encoded by W5S_3705.
- undecaprenyldiphosphonato-N-acetylmuramoyl-L-alanyl-D-gamma-glutamyl-L-lysyl-D-alanyl-D-alanine + UMP(2-) ⇌ UDP-N-acetyl-alpha-D-muramoyl-L-alanyl-gamma-D-glutamyl-L-lysyl-D-alanyl-D-alanine + ditrans,octacis-undecaprenyl phosphate in the intracellular. UDPMurAc(oyl-L-Ala-D-gamma-Glu-L-Lys-D-Ala-D-Ala):undecaprenyl-phosphate phospho-N-acetylmuramoyl-pentapeptide-transferase (EC 2.7.8.13), encoded by W5S_3923.
- UDP-N-acetylmuramoyl-L-alanyl-D-glutamyl-6-carboxy-L-lysyl-D-alanyl-D-alanine + ditrans,octacis-undecaprenyl phosphate ⇌ N-acetylmuramoyl-L-alanyl-D-glutamyl-meso-2,6-diaminopimelyl-D-alanyl-D-alanine-diphosphoundecaprenol + UMP(2-) in the intracellular. UDP-N-acetylmuramoyl-L-alanyl-gamma-D-glutamyl-meso-2,6-diaminopimeloyl-D-alanyl-D-alanine:undecaprenyl-phosphate phospho-N-acetylmuramoyl-pentapeptide-transferase (EC 2.7.8.13), encoded by W5S_3923.
- H(+) + N-acetylmuramoyl-L-alanyl-D-glutamyl-meso-2,6-diaminopimelyl-D-alanyl-D-alanine-diphosphoundecaprenyl-N-acetylglucosamine + UDP ⇌ N-acetylmuramoyl-L-alanyl-D-glutamyl-meso-2,6-diaminopimelyl-D-alanyl-D-alanine-diphosphoundecaprenol + UDP-N-acetyl-alpha-D-glucosamine(2-) in the intracellular. UDP-N-acetyl-D-glucosamine:undecaprenyl-diphospho-N-acetylmuramoyl-L-alanyl-gamma-D-glutamyl-meso-2,6-diaminopimeloyl-D-alanyl-D-alanine 4-beta-N-acetylglucosaminlytransferase (EC 2.4.1.227), encoded by W5S_3920.
- UDP-N-acetyl-alpha-D-glucosamine(2-) + phosphoenolpyruvate ⇌ UDP-N-acetyl-3-O-(1-carboxylatovinyl)-alpha-D-glucosamine + phosphate in the intracellular. Phosphoenolpyruvate:UDP-N-acetyl-D-glucosamine 1-carboxyvinyl-transferase (EC 2.5.1.7), encoded by W5S_0308.
- H(+) + undecaprenyldiphosphonato-N-acetyl-(N-acetylglucosaminyl)muramoyl-L-alanyl-gamma-D-glutamyl-L-lysyl-D-alanyl-D-alanine + UDP ⇌ undecaprenyldiphosphonato-N-acetylmuramoyl-L-alanyl-D-gamma-glutamyl-L-lysyl-D-alanyl-D-alanine + UDP-N-acetyl-alpha-D-glucosamine(2-) in the intracellular. UDP-N-acetyl-D-glucosamine:N-acetyl-alpha-D-muramyl(oyl-L-Ala-gamma-D-Glu-L-Lys-D-Ala-D-Ala)-diphosphoundecaprenol 4-beta-N-acetylglucosaminlytransferase (EC 2.4.1.227), encoded by W5S_3920.

Genes: W5S_3924, W5S_3925, W5S_3919, W5S_3922, W5S_3918, W5S_0308, W5S_0206, W5S_3705, W5S_3920, W5S_3923